Cardiolipin Biosynthesis CL(18:1(9Z)/16:1(9Z)/14:0/14:0) (SMP0652101)

Organism: Rattus norvegicus
Category: Metabolite Pathway / Metabolic
Propagated by homology from SMP0214219

Summary:
Cardiolipin (CL) is an important component of the inner mitochondrial membrane where it constitutes about 20% of the total lipid composition. It is essential for the optimal function of numerous enzymes that are involved in mitochondrial energy metabolism (Wikipedia). Cardiolipin biosynthesis occurs mainly in the mitochondria, but there also exists an alternative synthesis route for CDP-diacylglycerol that takes place in the endoplasmic reticulum. This second route may supplement this pathway. All membrane-localized enzymes are coloured dark green in the image. First, dihydroxyacetone phosphate (or glycerone phosphate) from glycolysis is used by the cytosolic enzyme glycerol-3-phosphate dehydrogenase [NAD(+)] to synthesize sn-glycerol 3-phosphate. Second, the mitochondrial outer membrane enzyme glycerol-3-phosphate acyltransferase esterifies an acyl-group to the sn-1 position of sn-glycerol 3-phosphate to form 1-acyl-sn-glycerol 3-phosphate (lysophosphatidic acid or LPA). Third, the enzyme 1-acyl-sn-glycerol-3-phosphate acyltransferase converts LPA into phosphatidic acid (PA or 1,2-diacyl-sn-glycerol 3-phosphate) by esterifying an acyl-group to the sn-2 position of the glycerol backbone. PA is then transferred to the inner mitochondrial membrane to continue cardiolipin synthesis. Fourth, magnesium-dependent phosphatidate cytidylyltransferase catalyzes the conversion of PA into CDP-diacylglycerol. Fifth, CDP-diacylglycerol--glycerol-3-phosphate 3-phosphatidyltransferase synthesizes phosphatidylglycerophosphate (PGP). Sixth, phosphatidylglycerophosphatase and protein-tyrosine phosphatase dephosphorylates PGP to form phosphatidylglycerol (PG). Last, cardiolipin synthase catalyzes the synthesis of cardiolipin by transferring a phosphatidyl group from a second CDP-diacylglycerol to PG. It requires a divalent metal cation cofactor.

References:
PMID 15057822, PMID 22673903, PMID 15489334, PMID 15632090